bc1010 (lanl/metconsin): Transport, Inner Membrane
Organism: an organism or community that the file does not name
20 reactions and 8 genes.
The model file names no subsystems; reactions are grouped by the subsystem or pathway that their identifiers have in BiGG, VMH, KEGG or MetaCyc, so a group may be only a fragment of its pathway.

1. H2Ot5 (rxn05319_c0)
   H2O [extracellular space] ⇌ H2O [cytosol]
   Genes: PFGKMDMB_00883

2. acetate reversible transport via proton symport (rxn05488_c0), EC 2.A.1.13.-
   Acetate [cytosol] + H+ [cytosol] → Acetate [extracellular space] + H+ [extracellular space]

3. Succintate transport via proton symport (3 H) (rxn10157_c0)
   Succinate [extracellular space] + 3 H+ [extracellular space] → Succinate [cytosol] + 3 H+ [cytosol]
   Genes: PFGKMDMB_01174

4. L-asparate transport via proton symport (3 H) (rxn10155_c0)
   L-Aspartate [extracellular space] + 3 H+ [extracellular space] ⇌ L-Aspartate [cytosol] + 3 H+ [cytosol]
   Genes: PFGKMDMB_01174

5. enterochelin transport (secretion) (rxn08508_c0)
   H+ [extracellular space] + Enterobactin [cytosol] ⇌ H+ [cytosol] + Enterobactin [extracellular space]
   Genes: PFGKMDMB_02979 and PFGKMDMB_00561 and PFGKMDMB_00635 and PFGKMDMB_00735 and PFGKMDMB_03163 and PFGKMDMB_03696

6. L-valine transport in via proton symport (rxn05669_c0)
   H+ [extracellular space] + L-Valine [extracellular space] ⇌ L-Valine [cytosol] + H+ [cytosol]

7. Branched chain amino acid:H+ symporter (Leucine) (rxn05243_c0)
   L-Leucine [extracellular space] + H+ [extracellular space] ⇌ H+ [cytosol] + L-Leucine [cytosol]

8. L-asparagine transport in via proton symport (rxn05508_c0)
   L-Asparagine [extracellular space] + H+ [extracellular space] ⇌ H+ [cytosol] + L-Asparagine [cytosol]

9. THRt2 (rxn05300_c0)
   L-Threonine [extracellular space] + H+ [extracellular space] ⇌ L-Threonine [cytosol] + H+ [cytosol]

10. L-tryptophan transport in via proton symport (rxn05663_c0), EC 2.A.3.1.-
   L-Tryptophan [extracellular space] + H+ [extracellular space] ⇌ L-Tryptophan [cytosol] + H+ [cytosol]

11. Transport of putrescine, extracellular (rxn05687_c0)
   Putrescine [extracellular space] + H+ [extracellular space] ⇌ Putrescine [cytosol] + H+ [cytosol]

12. SERt2 (rxn05307_c0), EC 2.A.42.-.-
   L-Serine [extracellular space] + H+ [extracellular space] ⇌ L-Serine [cytosol] + H+ [cytosol]

13. Nicotinate transport (Plasma membrane) (rxn05310_c0)
   Niacin [extracellular space] ⇌ Niacin [cytosol]

14. Branched chain amino acid:H+ symporter (Isoleucine) (rxn05244_c0)
   H+ [extracellular space] + L-Isoleucine [extracellular space] ⇌ H+ [cytosol] + L-Isoleucine [cytosol]

15. D-alanyl-D-alanine (DalaDala) transport via ABC system (periplasm) (rxn08098_c0), EC 3.6.3.23
   Ala-Ala [extracellular space] + ATP [cytosol] + H2O [cytosol] → Phosphate [cytosol] + ADP [cytosol] + H+ [cytosol] + Ala-Ala [cytosol]

16. Glycine betaine transport via ABC system (rxn05181_c0), EC 3.A.1.12.-
   ATP [cytosol] + H2O [cytosol] + BET [extracellular space] → Phosphate [cytosol] + ADP [cytosol] + BET [cytosol] + H+ [cytosol]

17. ADNt2r (rxn05318_c0)
   Adenosine [extracellular space] + H+ [extracellular space] → H+ [cytosol] + Adenosine [cytosol]

18. M-diaminopimelic acid ABC transport (periplasm) (rxn08304_c0), EC 7.4.2.-
   meso-2,6-Diaminopimelate [extracellular space] + H2O [cytosol] + ATP [cytosol] → meso-2,6-Diaminopimelate [cytosol] + ADP [cytosol] + Phosphate [cytosol] + H+ [cytosol]

19. NMN permease (periplasm) (rxn08995_c0)
   Nicotinamide ribonucleotide [extracellular space] → Nicotinamide ribonucleotide [cytosol]

20. 1,2 diacylglycerol transport via flipping (periplasm to cytoplasm, n-C18:0) (rxn07917_c0)
   1,2-Diacyl-sn-glycerol dioctadecanoyl [extracellular space] → 1,2-Diacyl-sn-glycerol dioctadecanoyl [cytosol]